Alanine, aspartate and glutamate metabolism in Wolinella succinogenes DSM 1740
Subsystem of 273121.8 (emmamglass/PATHGENN), a genome-scale metabolic model of Wolinella succinogenes DSM 1740. It holds 16 reactions and 26 genes.
The model file names no subsystems; reactions are grouped by the subsystem or pathway that their identifiers have in BiGG, VMH, KEGG or MetaCyc, so a group may be only a fragment of its pathway.
The model names genes by KEGG entries, such as wsu:WS0419. These are probably homologs, not this organism's own genes.

- 2-Oxosuccinamate + H2O <-> NH3 + Oxaloacetate in the cytosol. 2-Oxosuccinamate amidohydrolase (EC 3.5.1.-, 3.5.1.3), encoded by wsu:WS0419.
- 2-Oxoglutarate + L-Aspartate <-> Oxaloacetate + L-Glutamate in the cytosol. 2-oxoglutarate-glutamate aminotransferase (EC 2.6.1.1), encoded by wsu:WS0310.
- NADP + 2 L-Glutamate <-> NADPH + 2-Oxoglutarate + L-Glutamine + H+ in the cytosol. GOGAT (EC 1.4.1.13), encoded by rev:HUE57_11660 or wsu:WS1201 or bbay:A4V04_07485 or wsu:WS1202 or dor:Desor_1274.
- H2O + NADP + L-Glutamate <-> NADPH + NH3 + 2-Oxoglutarate + H+ in the cytosol. Glutamate Dehydrogenase 2 (EC 1.4.1.3, 1.4.1.4), encoded by rev:HUE57_11660 or wsu:WS1201 or bbay:A4V04_07485 or wsu:WS1924 or wsu:WS1202 or dor:Desor_1274.
- 2-Oxoglutaramate + H2O <-> NH3 + 2-Oxoglutarate in the cytosol. 2-Oxoglutaramate amidohydrolase (EC 3.5.1.-, 3.5.1.111, 3.5.1.3), encoded by wsu:WS0419.
- L-Aspartate + L-Glutamine + H2O + ATP -> L-Asparagine + PPi + AMP + L-Glutamate + 2 H+ in the cytosol. AS (EC 6.3.5.4), encoded by wsu:WS0042 or wsu:WS0046 or wsu:WS2192 or wsu:WS2185.
- L-Glutamine + D-fructose-6-phosphate <-> D-Glucosamine phosphate + L-Glutamate in the cytosol. Glucosamine--Fructose-6-Phosphate Aminotransferase (Isomerizing) (EC 2.6.1.16), encoded by wsu:WS0022.
- ATP + NH3 + L-Glutamate -> ADP + Phosphate + L-Glutamine + H+ in the cytosol. Glutamate-Ammonia Ligase (EC 6.3.1.2), encoded by wsu:WS2124.
- H2O + L-Glutamine -> NH3 + L-Glutamate in the cytosol. GLUN (EC 3.5.1.2, 3.5.1.38, 6.3.5.4), encoded by haxi:HAALTHF_04080n or hht:F506_08165 or wsu:WS2050 or wsu:WS2147.
- H2O + L-Asparagine -> NH3 + L-Aspartate in the cytosol. ASNN (EC 3.5.1.1, 3.5.1.38), encoded by hht:F506_08165 or wsu:WS0660 or wsu:WS0724.
- L-Aspartate <-> NH3 + Fumarate in the cytosol. L-Aspartate ammonia-lyase (EC 3.5.1.38, 4.3.1.1), encoded by wsu:WS0662.
- L-Argininosuccinate <-> L-Arginine + Fumarate in the cytosol. 2-(Nomega-L-arginino)succinate arginine-lyase (fumarate-forming) (EC 4.3.2.1), encoded by wsu:WS1218.
- H2O + O2 + L-Aspartate -> NH3 + H2O2 + Oxaloacetate in the cytosol. L-ASPARTATE-OXIDASE-RXN (EC 1.4.3.16, 1.4.3.2), encoded by wsu:WS1604.
- L-Aspartate <-> D-Aspartate in the cytosol. Aspartate Racemase (EC 5.1.1.13), encoded by wsu:WS0774.
- ATP + L-Aspartate + Citrulline -> PPi + AMP + 2 H+ + L-Argininosuccinate in the cytosol. ARGSS (EC 6.3.4.5), encoded by wsu:WS2164.
- L-Alanine + Glyoxalate <-> Pyruvate + Glycine in the cytosol. Alanine--Glyoxylate Aminotransferase (EC 2.6.1.44), encoded by pel:SAR11G3_01299.